Organism: Homo sapiens
Category: Metabolic

Summary
A triglyceride (TG, triacylglycerol, TAG, or triacylglyceride) is an ester derived from glycerol and three fatty acids. Triglycerides are the main constituents of body fat in humans and other animals, as well as vegetable fat. They are also present in the blood to enable the bidirectional transference of adipose fat and blood glucose from the liver, and are a major component of human skin oils. (Wikipedia) De novo biosynthesis of triglycerides is also known as the phosphatidic acid pathway, and it is mainly associated with the liver and adipose tissue. All membrane-localized enzymes are coloured dark green in the image. First, dihydroxyacetone phosphate (or glycerone phosphate) from glycolysis is used by the cytosolic enzyme glycerol-3-phosphate dehydrogenase [NAD(+)] to synthesize sn-glycerol 3-phosphate. Second, the mitochondrial outer membrane enzyme glycerol-3-phosphate acyltransferase esterifies an acyl-group to the sn-1 position of sn-glycerol 3-phosphate to form 1-acyl-sn-glycerol 3-phosphate (lysophosphatidic acid or LPA). The next three steps are localized to the endoplasmic reticulum membrane. The enzyme 1-acyl-sn-glycerol-3-phosphate acyltransferase converts LPA into phosphatidic acid (1,2-diacyl-sn-glycerol 3-phosphate) by esterifying an acyl-group to the sn-2 position of the glycerol backbone. Next, magnesium-dependent phosphatidate phosphatase catalyzes the conversion of phosphatidic acid into diacylglycerol. Last, the enzyme diacylglycerol O-acyltransferase synthesizes triacylglycerol from diacylglycerol and a fatty acyl-CoA.

Proteins
Glycerol-3-phosphate acyltransferase 1, mitochondrial (GPAM, Q9HCL2); Glycerol-3-phosphate dehydrogenase [NAD(+)], cytoplasmic (GPD1, P21695); 1-acyl-sn-glycerol-3-phosphate acyltransferase alpha (AGPAT1, Q99943); Diacylglycerol O-acyltransferase 1 (DGAT1, O75907); Phosphatidate phosphatase LPIN1 (LPIN1, Q14693)

Metabolites
Coenzyme A; DG(10:0/i-16:0/0:0); Decanoyl-CoA; Dihydroxyacetone phosphate; Glycerol 3-phosphate; Hydrogen Ion; Isohexadecanoyl-CoA; LPA(10:0/0:0); NAD; NADH; PA(10:0/i-16:0); Phosphate; TG(10:0/i-16:0/i-16:0); Water

Reactions and transport
1. NADH + Dihydroxyacetone phosphate + Hydrogen Ion => NAD + Glycerol 3-phosphate; enzyme: Glycerol-3-phosphate dehydrogenase [NAD(+)], cytoplasmic (GPD1)
2. Decanoyl-CoA + Glycerol 3-phosphate => Coenzyme A + LPA(10:0/0:0); enzyme: Glycerol-3-phosphate acyltransferase 1, mitochondrial (GPAM)
3. Isohexadecanoyl-CoA + LPA(10:0/0:0) => Coenzyme A + PA(10:0/i-16:0); enzyme: 1-acyl-sn-glycerol-3-phosphate acyltransferase alpha (AGPAT1)
4. Water + PA(10:0/i-16:0) => DG(10:0/i-16:0/0:0) + Phosphate; enzyme: Phosphatidate phosphatase LPIN1 (LPIN1)
5. Isohexadecanoyl-CoA + DG(10:0/i-16:0/0:0) => Coenzyme A + TG(10:0/i-16:0/i-16:0); enzyme: Diacylglycerol O-acyltransferase 1 (DGAT1)

Linked pathways
Glycolysis via Dihydroxyacetone phosphate

References
PMID 18238778, PMID 21873652, PMID 16214399, PMID 8944226, PMID 24549054, PMID 7772607, PMID 14702039, PMID 17974005

Pathway: De Novo Triacylglycerol Biosynthesis TG(10:0/i-16:0/i-16:0) (SMP0032199, PW033098)